Exchange and demand reactions in Bacteroides finegoldii DSM 17565
Subsystem of Bacteroides finegoldii DSM 17565 (cgj-tang/MAMBO_MCMC_run), a genome-scale metabolic model of Bacteroides finegoldii DSM 17565. It holds 96 reactions.

Boundary reactions, extracellular, leaves the system: (S)-propane-1,2-diol; L-alanyl-L-leucine; Arsenobetaine; Cob(II)alamin; Cadmium; N,N-diacetylchitobiose; carbon dioxide; chromate; crotonobetaine; Deoxyinosine; Deoxyuridine; galactitol; D-Galacturonate; gamma-butyrobetaine; D-glucuronate; glycine betaine; Hg2+; Inosine; Isobutyrate, 2-Methylpropanoate; (R)-lactate; (S)-lactate; mannotriose (beta-1,4); L-methionyl-L-alanine; Ammonium; O2; propionate; Diphosphate; Salicin; Stachyose; Succinate; Urea.
Boundary reactions, extracellular, both ways: 2-Oxobutanoate; 4-hydroxybenzoate; acetate; N-acetyl-D-glucosamine; Adenosine; Adenosylcobalamin; L-alanine; L-arabinose; L-argininium(1+); L-asparagine; Biotin; calcium(2+); Cob(I)alamin; cellobiose; Citrate; Chloride; Co2+; Cu2+; Cytidine; 2-deoxyadenosine; Deoxycytidine; laurate; Deoxyguanosine; Fe2+; Fe3+; Formate; D-glucose; Guanosine; proton; Hydrogen; Water; Hexadecanoate (n-C16:0); Hypoxanthine; potassium; Lactose; L-leucine; L-lysinium(1+); Maltose; D-Mannose; L-methionine; magnesium; Mn2+; Sodium; Nicotinate; octadecanoate (n-C18:0); Protoheme; hydrogenphosphate; L-proline; Putrescine; Raffinose; L-Rhamnose; L-serine; sulfate; Spermidine; Sucrose; L-threonine; Thymidine; Trehalose; tetradecanoate (n-C14:0); Uridine; L-valine; Xanthine; aldehydo-D-xylose; Zinc.
Boundary reactions, cytosol, leaves the system: Produced biomass.